Primary bile acid biosynthesis in Myxococcus fulvus (strain ATCC BAA-855 / HW-1)
Subsystem of Path2Models BMID000000142005, a genome-scale metabolic model of Myxococcus fulvus (strain ATCC BAA-855 / HW-1). It holds 4 reactions and 3 genes.
The model assigns no subsystems; reactions are grouped by the KEGG pathway of their KEGG reaction, so a group may be only a fragment of its pathway. Arrows are two-way because the pipeline did not curate directions.

1. Glycocholate amidohydrolase (MNXR5927_i), EC 3.5.1.24
   glycocholate + H2O <=> glycine + cholate  (intracellular)
   Genes: LILAB_18880 or MetaCyc_GJEO_3773_MONOMER

2. Taurocholate amidohydrolase (MNXR35763_i), EC 3.5.1.24
   H2O + Taurocholate <=> taurine + cholate  (intracellular)
   Genes: LILAB_18880

3. 3alpha,7alpha,12alpha-trihydroxy-5beta-cholestan-26-oyl-CoA 25-epimerase (MNXR60899_i), EC 5.1.99.4
   (25R)-3alpha,7alpha,12alpha-trihydroxy-5beta-cholestan-26-oyl-CoA(4-) <=> (25S)-3α,7α,12α-trihydroxy-5β-cholestanoyl-CoA  (intracellular)
   Genes: MetaCyc_GJEO_4503_MONOMER

4. 3alpha,7alpha-dihydroxy-5beta-cholestanoyl-CoA 25-epimerase (MNXR18350_i), EC 5.1.99.4
   (25R)-3alpha,7alpha-dihydroxy-5beta-cholestan-26-oyl-CoA(4-) <=> (25S)-3α,7α-dihydroxy-5β-cholestanoyl-CoA  (intracellular)
   Genes: MetaCyc_GJEO_4503_MONOMER

Genes: LILAB_18880, MetaCyc_GJEO_3773_MONOMER, MetaCyc_GJEO_4503_MONOMER